A KEGG organism pathway
Organism: Xylella fastidiosa M23 (Prokaryotes > Bacteria > other Gammaproteobacteria > Xylella)
The steps and any description are KEGG's general ones. This genome's genes are matched to them by orthology.

Reaction sequence 1 (genes listed for only part of it):
1. L-Methionine => S-Adenosyl-L-methionine. Orthophosphate + Diphosphate + S-Adenosyl-L-methionine <=> ATP + L-Methionine + H2O (R00177, EC 2.5.1.6). Catalysed by S-adenosylmethionine synthetase: XfasM23_1771.
2. S-Adenosyl-L-methionine => S-Adenosylmethioninamine. S-Adenosyl-L-methionine + H+ <=> S-Adenosylmethioninamine + CO2 (R00178, EC 4.1.1.50). Catalysed by S-adenosylmethionine decarboxylase: XfasM23_0791.
3. S-Adenosylmethioninamine => 5'-Methylthioadenosine. S-Adenosylmethioninamine + Putrescine <=> 5'-Methylthioadenosine + Spermidine (R01920, EC 2.5.1.16). Catalysed by spermidine synthase: XfasM23_0105.
4. 5'-Methylthioadenosine => 5-Methylthio-D-ribose. Reaction R01401. No gene is listed for this step.
5. 5-Methylthio-D-ribose => S-Methyl-5-thio-D-ribose 1-phosphate. Reaction R04143. No gene is listed for this step.
* Alternative to steps 4-5: 5'-Methylthioadenosine => S-Methyl-5-thio-D-ribose 1-phosphate. 5'-Methylthioadenosine + Orthophosphate <=> Adenine + S-Methyl-5-thio-D-ribose 1-phosphate (R01402, EC 2.4.2.28). Catalysed by purine-nucleoside/S-methyl-5'-thioadenosine phosphorylase / adenosine deaminase: XfasM23_1855.
6. S-Methyl-5-thio-D-ribose 1-phosphate <=> S-Methyl-5-thio-D-ribulose 1-phosphate (R04420, EC 5.3.1.23). Catalysed by methylthioribose-1-phosphate isomerase: XfasM23_2043.
7. S-Methyl-5-thio-D-ribulose 1-phosphate => 2,3-Diketo-5-methylthiopentyl-1-phosphate. S-Methyl-5-thio-D-ribulose 1-phosphate <=> 2,3-Diketo-5-methylthiopentyl-1-phosphate + H2O (R07392, EC 4.2.1.109). Catalysed by methylthioribulose-1-phosphate dehydratase: XfasM23_1343.
8. 2,3-Diketo-5-methylthiopentyl-1-phosphate => 2-Hydroxy-3-keto-5-methylthiopentenyl-1-phosphate. Reaction R07393. No gene is listed for this step.
9. 2-Hydroxy-3-keto-5-methylthiopentenyl-1-phosphate => 1,2-Dihydroxy-5-(methylthio)pent-1-en-3-one. Reaction R07394. No gene is listed for this step.
* Alternative to steps 8-9: 2,3-Diketo-5-methylthiopentyl-1-phosphate => 1,2-Dihydroxy-5-(methylthio)pent-1-en-3-one. 2,3-Diketo-5-methylthiopentyl-1-phosphate + H2O <=> 1,2-Dihydroxy-5-(methylthio)pent-1-en-3-one + Orthophosphate (R07395, EC 3.1.3.77). Catalysed by enolase-phosphatase E1: XfasM23_1345.
10. 1,2-Dihydroxy-5-(methylthio)pent-1-en-3-one => 4-Methylthio-2-oxobutanoic acid. 1,2-Dihydroxy-5-(methylthio)pent-1-en-3-one + Oxygen <=> 4-Methylthio-2-oxobutanoic acid + Formate (R07364, EC 1.13.11.54). Catalysed by 1,2-dihydroxy-3-keto-5-methylthiopentene dioxygenase: XfasM23_1344.
11. 4-Methylthio-2-oxobutanoic acid => L-Methionine. 4-Methylthio-2-oxobutanoic acid + L-Glutamate <=> L-Methionine + 2-Oxoglutarate (R07396, EC 2.6.1.57). Catalysed by aromatic-amino-acid transaminase: XfasM23_0026.

Reaction sequence 2:
1. L-Methionine => S-Adenosyl-L-methionine. Reaction R00177 (XfasM23_1771), as in step 1 of reaction sequence 1.
2. S-Adenosyl-L-methionine => S-Adenosyl-L-homocysteine. S-Adenosyl-L-methionine + DNA cytosine <=> S-Adenosyl-L-homocysteine + 5-Methylcytosine in DNA (R04858, EC 2.1.1.37). Catalysed by DNA (cytosine-5)-methyltransferase 1: XfasM23_0606.
3. S-Adenosyl-L-homocysteine => L-Homocysteine. S-Adenosyl-L-homocysteine + H2O <=> Adenosine + L-Homocysteine (R00192, EC 3.13.2.1). Catalysed by adenosylhomocysteinase: XfasM23_0314.
4. L-Serine + L-Homocysteine => L-Cystathionine. L-Serine + L-Homocysteine <=> L-Cystathionine + H2O (R01290, EC 4.2.1.22). Catalysed by cystathionine beta-synthase: XfasM23_1633.

Reaction sequence 3 (genes listed for only part of it):
1. L-Aspartate => 4-Phospho-L-aspartate. ATP + L-Aspartate <=> ADP + 4-Phospho-L-aspartate (R00480, EC 2.7.2.4). Catalysed by bifunctional aspartokinase / homoserine dehydrogenase 1: XfasM23_1358; bifunctional diaminopimelate decarboxylase / aspartate kinase: XfasM23_0402.
2. 4-Phospho-L-aspartate => L-Aspartate 4-semialdehyde. L-Aspartate 4-semialdehyde + Orthophosphate + NADP+ <=> 4-Phospho-L-aspartate + NADPH + H+ (R02291, EC 1.2.1.11). Catalysed by aspartate-semialdehyde dehydrogenase: XfasM23_0640.
3. L-Aspartate 4-semialdehyde <=> L-Homoserine. L-Homoserine + NAD+ <=> L-Aspartate 4-semialdehyde + NADH + H+ (R01773, EC 1.1.1.3). Catalysed by bifunctional aspartokinase / homoserine dehydrogenase 1: XfasM23_1358. Alternatively: L-Homoserine + NADP+ <=> L-Aspartate 4-semialdehyde + NADPH + H+ (R01775, EC 1.1.1.3). Catalysed by bifunctional aspartokinase / homoserine dehydrogenase 1: XfasM23_1358.
4. L-Homoserine <=> O-Succinyl-L-homoserine. Succinyl-CoA + L-Homoserine <=> CoA + O-Succinyl-L-homoserine (R01777, EC 2.3.1.46). Catalysed by homoserine O-acetyltransferase/O-succinyltransferase: XfasM23_1569, XfasM23_1915.
5. O-Succinyl-L-homoserine => L-Cystathionine. O-Succinyl-L-homoserine + L-Cysteine <=> L-Cystathionine + Succinate (R03260, EC 2.5.1.48). Catalysed by cystathionine gamma-synthase: XfasM23_1914.
6. From the product of step 3: L-Homoserine => O-Phospho-L-homoserine. ATP + L-Homoserine <=> ADP + O-Phospho-L-homoserine (R01771, EC 2.7.1.39). Catalysed by homoserine kinase: XfasM23_1357.
7. O-Phospho-L-homoserine => L-Cystathionine. Reaction R13363. No gene is listed for this step.
8. L-Cystathionine => L-Homocysteine. Reaction R01286. No gene is listed for this step.
9. L-Homocysteine => L-Methionine. 5-Methyltetrahydropteroyltri-L-glutamate + L-Homocysteine <=> Tetrahydropteroyltri-L-glutamate + L-Methionine (R04405, EC 2.1.1.14). Catalysed by 5-methyltetrahydropteroyltriglutamate--homocysteine methyltransferase: XfasM23_1392.

Further reactions:
* O-Acetyl-L-serine + Hydrogen sulfide => L-Cysteine. O-Acetyl-L-serine + Hydrogen sulfide <=> L-Cysteine + Acetate (R00897, EC 2.5.1.47). Catalysed by cysteine synthase: XfasM23_1942, XfasM23_0090.
* 5'-Methylthioadenosine => 5'-S-Methyl-5'-thioinosine. 5'-Methylthioadenosine + H2O <=> 5'-S-Methyl-5'-thioinosine + Ammonia (R09660, EC 3.5.4.31). Catalysed by 5-methylthioadenosine/S-adenosylhomocysteine deaminase: XfasM23_1575.
* 5'-S-Methyl-5'-thioinosine => S-Methyl-5-thio-D-ribose 1-phosphate. 5'-S-Methyl-5'-thioinosine + Orthophosphate <=> Hypoxanthine + S-Methyl-5-thio-D-ribose 1-phosphate (R09668, EC 2.4.2.44). Catalysed by 5'-methylthioinosine phosphorylase: XfasM23_1466.
* 1,2-Dihydroxy-5-(methylthio)pent-1-en-3-one => 3-(Methylthio)propanoate. 1,2-Dihydroxy-5-(methylthio)pent-1-en-3-one + Oxygen <=> 3-(Methylthio)propanoate + Formate + CO (R07363, EC 1.13.11.53). Catalysed by 1,2-dihydroxy-3-keto-5-methylthiopentene dioxygenase: XfasM23_1344.
* S-Inosyl-L-homocysteine => S-Adenosyl-L-homocysteine. S-Adenosyl-L-homocysteine + H2O <=> S-Inosyl-L-homocysteine + Ammonia (R00193, EC 3.5.4.28). Catalysed by 5-methylthioadenosine/S-adenosylhomocysteine deaminase: XfasM23_1575.
* L-Homoserine => O-Acetyl-L-homoserine. Acetyl-CoA + L-Homoserine <=> CoA + O-Acetyl-L-homoserine (R01776, EC 2.3.1.31). Catalysed by homoserine O-acetyltransferase/O-succinyltransferase: XfasM23_1569, XfasM23_1915.
* O-Acetyl-L-homoserine => L-Homocysteine. O-Acetyl-L-homoserine + Thiosulfate + Thioredoxin + H+ <=> L-Homocysteine + Sulfite + Thioredoxin disulfide + Acetate (R02026). Catalysed by cystathionine gamma-synthase: XfasM23_1914.
* O-Acetyl-L-homoserine => L-Cystathionine. O-Acetyl-L-homoserine + L-Cysteine <=> L-Cystathionine + Acetate (R03217, EC 2.5.1.48). Catalysed by cystathionine gamma-synthase: XfasM23_1914.
* O-Succinyl-L-homoserine => 2-Oxobutanoate. O-Succinyl-L-homoserine + H2O <=> 2-Oxobutanoate + Succinate + Ammonia (R00999, EC 2.5.1.48). Catalysed by cystathionine gamma-synthase: XfasM23_1914.
* 2-Oxobutanoate <=> (S)-2-Aminobutanoate. (S)-2-Aminobutanoate + 2-Oxoglutarate <=> 2-Oxobutanoate + L-Glutamate (R10991, EC 2.6.1.42). Catalysed by branched-chain amino acid aminotransferase: XfasM23_0857.
* (S)-2-Aminobutanoate => gamma-L-Glutamyl-L-2-aminobutyrate. ATP + L-Glutamate + (S)-2-Aminobutanoate <=> ADP + Orthophosphate + gamma-L-Glutamyl-L-2-aminobutyrate (R10993, EC 6.3.2.2). Catalysed by glutamate---cysteine ligase: XfasM23_0687.
* O-Succinyl-L-homoserine => L-Homocysteine. O-Succinyl-L-homoserine + Hydrogen sulfide <=> L-Homocysteine + Succinate (R01288, EC 2.5.1.48). Catalysed by cystathionine gamma-synthase: XfasM23_1914.
* L-Cysteine <=> Pyruvate. L-Cysteine + H2O <=> Hydrogen sulfide + Pyruvate + Ammonia (R00782, EC 4.4.1.28). Catalysed by L-cysteine desulfidase: XfasM23_0090.
* O-Phospho-L-serine <=> 3-Phosphonooxypyruvate. O-Phospho-L-serine + 2-Oxoglutarate <=> 3-Phosphonooxypyruvate + L-Glutamate (R04173, EC 2.6.1.52). Catalysed by phosphoserine aminotransferase: XfasM23_1443.
* 3-Phosphonooxypyruvate <=> 3-Phospho-D-glycerate. 3-Phospho-D-glycerate + NAD+ <=> 3-Phosphonooxypyruvate + NADH + H+ (R01513, EC 1.1.1.95). Catalysed by D-3-phosphoglycerate dehydrogenase / 2-oxoglutarate reductase: XfasM23_1340.
* O-Phospho-L-serine => L-Cysteine. O-Phospho-L-serine + Hydrogen sulfide <=> L-Cysteine + Orthophosphate (R07274, EC 2.5.1.47). Catalysed by cysteine synthase: XfasM23_1942, XfasM23_0090.
* L-Methionine S-oxide => L-Methionine. L-Methionine + Thioredoxin disulfide + H2O <=> L-Methionine S-oxide + Thioredoxin (R02025, EC 1.8.4.14). Catalysed by L-methionine (R)-S-oxide reductase: XfasM23_0503.
* (2R)-3-Sulfolactate <=> 3-Sulfopyruvate. (2R)-3-Sulfolactate + NAD+ <=> 3-Sulfopyruvate + NADH + H+ (R07136, EC 1.1.1.37). Catalysed by malate dehydrogenase: XfasM23_0485.

Compounds on the reference map, across all species:
S-Adenosyl-L-methionine; S-Adenosyl-L-homocysteine; Pyruvate; L-Alanine; L-Aspartate; Glutathione; Sulfate; L-Serine; L-Methionine; Sulfite; L-Cysteine; 2-Oxobutanoate; L-Homocysteine; 5'-Methylthioadenosine; 3-Phospho-D-glycerate; L-Homoserine; Hydrogen sulfide; Methanethiol; L-Aspartate 4-semialdehyde; L-Cystine; L-Cysteate; 3-Sulfino-L-alanine; D-Cysteine; Mercaptopyruvate; O-Acetyl-L-serine; O-Phospho-L-serine; O-Acetyl-L-homoserine; O-Phospho-L-homoserine; O-Succinyl-L-homoserine; S-Adenosylmethioninamine; 4-Methylthio-2-oxobutanoic acid; 1-Aminocyclopropane-1-carboxylate; L-Homocystine; Thiocysteine; Dehydroalanine; L-Cystathionine; (S)-2-Aminobutanoate; L-Methionine S-oxide; 4-Phospho-L-aspartate; 5-Methylthio-D-ribose; N-Formylmethionine; 3-Phosphonooxypyruvate; S-Inosyl-L-homocysteine; S-Ribosyl-L-homocysteine; S-Methyl-5-thio-D-ribose 1-phosphate; S-Methyl-5-thio-D-ribulose 1-phosphate; Nicotianamine; Aminoacyl-L-methionine; S-Glutathionyl-L-cysteine; 3-Sulfinylpyruvate; 3-Sulfopyruvate; 3-Mercaptolactate; S-Sulfo-L-cysteine; Ethylene; 3-(Methylthio)propanoate; Sulfur dioxide; 1-Deoxy-D-xylulose 5-phosphate; HSO3-; (S)-3-Sulfolactate; (2R)-3-Sulfolactate; 1,2-Dihydroxy-5-(methylthio)pent-1-en-3-one; 2,3-Diketo-5-methylthiopentyl-1-phosphate; 2-Hydroxy-3-keto-5-methylthiopentenyl-1-phosphate; N-Acyl-L-homoserine lactone; 5'-S-Methyl-5'-thioinosine; gamma-L-Glutamyl-L-2-aminobutyrate; Ophthalmate; S-Methyl-1-thio-D-xylulose 5-phosphate

Name of this pathway: Cysteine and methionine metabolism - Xylella fastidiosa M23
KEGG pathway xfn00270
Class: Metabolism > Amino acid metabolism

Cysteine and methionine are sulfur-containing amino acids. Cysteine is synthesized from serine through different pathways in different organism groups. In bacteria and plants, cysteine is converted from serine (via acetylserine) by transfer of hydrogen sulfide. In animals, methionine-derived homocysteine is used as sulfur source and its condensation product with serine (cystathionine) is converted to cysteine. Cysteine is metabolized to pyruvate in multiple routes. Methionine is an essential amino acid, which animals cannot synthesize. In bacteria and plants, methionine is synthesized from aspartate. S-Adenosylmethionine (SAM), synthesized from methionine and ATP, is a methyl group donor in many important transfer reactions including DNA methylation for regulation of gene expression. SAM may also be used to regenerate methionine in the methionine salvage pathway.

Modules complete in this genome:
* Methionine degradation (M00035)
* Methionine salvage pathway (M00034)

Related pathways:
* Glycolysis / Gluconeogenesis; Alanine, aspartate and glutamate metabolism; Glycine, serine and threonine metabolism; Valine, leucine and isoleucine biosynthesis; Taurine and hypotaurine metabolism; Glutathione metabolism; Pyruvate metabolism; Propanoate metabolism; Pantothenate and CoA biosynthesis; Terpenoid backbone biosynthesis; Sulfur metabolism
